Biosynthesis of type II polyketide products in Amycolatopsis mediterranei S699
Subsystem of Path2Models BMID000000142473, a genome-scale metabolic model of Amycolatopsis mediterranei S699. It holds 5 reactions and 4 genes.
The model assigns no subsystems; reactions are grouped by the KEGG pathway of their KEGG reaction, so a group may be only a fragment of its pathway. Arrows are two-way because the pipeline did not curate directions.

reaction | equation | compartment | EC | gene rule | PMID
MNXR36598_i: R09306 | H(+) + NADPH + Octaketide bicyclic intermediate ⇌ NADP(+) + (S)-4-(3'-acetyl-5'-hydroxy-4'-oxo-1',4'-dihydronapthalen-2'-yl)-3-hydroxybutanoate | intracellular | 1.1.1.- | AMES_6278 | -
MNXR18771_i: R09307 | (S)-4-(3'-acetyl-5'-hydroxy-4'-oxo-1',4'-dihydronapthalen-2'-yl)-3-hydroxybutanoate ⇌ 2-((1R,3S),-1',9'-dihydroxy-1'-methyl-10'-oxo-3',4',5',10'-tetrahydro-1H-benzo[g]isochromen-3'-yl)acetate | intracellular | - | AMES_6278 | -
MNXR18772_i: R09308 | H2O + (S)-DNPA ⇌ 2-((1R,3S),-1',9'-dihydroxy-1'-methyl-10'-oxo-3',4',5',10'-tetrahydro-1H-benzo[g]isochromen-3'-yl)acetate | intracellular | 4.2.1.- | AMES_6278 | -
MNXR36597_i: R09305 | H2O + Octaketide bicyclic intermediate ⇌ 7,9,12-Octaketide intermediate 3 | intracellular | 4.-.-.- | AMES_0395 | -
MNXR55427_i: FMNH2:NAD+ oxidoreductase | 2 H(+) + NADH(2-) + flavin mononucleotide ⇌ FMNH2 + NAD(+) | intracellular | 1.5.1.-, 1.5.1.29, 1.5.1.39, 1.5.1.41, 1.5.1.42 | AMES_1293 or AMES_8737 | -